1977873.0 (lanl/friendlyNets): Reactions with no subsystem (part 1 of 2)
Organism: Acinetobacter sp. ANC 3813
321 reactions and 225 genes.

reaction | equation | compartment | EC | gene rule | PMID
rxn10298_c0: palmitoyl-lipoteichoic acid synthesis (n=24), linked, glucose substituted | 24 UDP-glucose + Palmitoyllipoteichoic acid (n=24), linked, unsubstituted ⇌ 24 UDP + Palmitoyllipoteichoic acid (n=24), linked, glucose substituted | cytosol | 2.4.1.52 | WP_086213281.1 | -
rxn05250_c0: FACOAL160(ISO) | fa6 + ATP + CoA → AMP + fa6coa + PPi | cytosol | 6.2.1.3 | WP_086214510.1 or WP_086212248.1 or WP_086212236.1 or WP_086212118.1 or WP_171265113.1 | -
rxn10210_c0: isohexadecanoyl-glycerol-3-phosphate O-acyltransferase | Glycerol-3-phosphate + fa6coa → 1-isohexadecanoyl-sn-glycerol 3-phosphate + CoA | cytosol | 2.3.1.15 | WP_086213066.1 or WP_086211683.1 | -
rxn05457_c0: [Acyl-carrier-protein] acetyltransferase | Myristoyl-ACP + CoA ⇌ Myristoyl-CoA + ACP | cytosol | - | WP_086213568.1 | -
rxn08441_c0: myristoyl-CoA hydrolase | H2O + Myristoyl-CoA → CoA + H+ + Myristic acid | cytosol | 3.1.2.2 | WP_086213065.1 | -
rxn08839_c0: Lysophospholipase L2 (2-acylglycerophosphoethanolamine, n-C14:0) | 2-Acyl-sn-glycero-3-phosphoethanolamine tetradecanoyl + H2O ⇌ Myristic acid + H+ + Glycerophosphoethanolamine | cytosol | 3.1.1.5 | WP_086211260.1 or WP_086214020.1 or WP_228147439.1 or WP_086213907.1 or WP_086211310.1 | -
rxn08807_c0: Lysophospholipase L1 (2-acylglycerophosphoethanolamine, n-C16:1) (periplasm) | 1-Acyl-sn-glycero-3-phosphoethanolamine hexadec-9-enoyl + H2O ⇌ Glycerophosphoethanolamine + hexadecenoate + H+ | cytosol | 3.1.1.5 | WP_086211260.1 or WP_086214020.1 or WP_228147439.1 or WP_086213907.1 or WP_086211310.1 | -
rxn08838_c0: Lysophospholipase L2 (2-acylglycerophosphoethanolamine, n-C12:0) | 2-Acyl-sn-glycero-3-phosphoethanolamine dodecanoyl + H2O ⇌ H+ + Glycerophosphoethanolamine + ddca | cytosol | 3.1.1.5 | WP_086211260.1 or WP_086214020.1 or WP_228147439.1 or WP_086213907.1 or WP_086211310.1 | -
rxn08809_c0: Lysophospholipase L1 (2-acylglycerophosphoethanolamine, n-C18:1) (periplasm) | L-2-Lysophosphatidylethanolamine + H2O ⇌ H+ + Glycerophosphoethanolamine + octadecenoate | cytosol | 3.1.1.5 | WP_086211260.1 or WP_086214020.1 or WP_228147439.1 or WP_086213907.1 or WP_086211310.1 | -
rxn08841_c0: Lysophospholipase L2 (2-acylglycerophosphoethanolamine, n-C16:0) | 2-Acyl-sn-glycero-3-phosphoethanolamine (n-C16:0) + H2O ⇌ Palmitate + H+ + Glycerophosphoethanolamine | cytosol | 3.1.1.5 | WP_086211260.1 or WP_086214020.1 or WP_228147439.1 or WP_086213907.1 or WP_086211310.1 | -
rxn08799_c0: Lysophospholipase L1 (2-acylglycerophosphotidate, n-C16:0) (periplasm) | 1-hexadecanoyl-sn-glycerol 3-phosphate + H2O ⇌ 2 H+ + Glycerol-3-phosphate + Palmitate | cytosol | 3.1.1.5 | WP_086211260.1 or WP_086214020.1 or WP_228147439.1 or WP_086213907.1 or WP_086211310.1 | -
rxn10262_c0: isopentadecanoyl-CDPdiacylglycerol:sn-glycerol-3-phosphate 3-phosphatidyltransferase | Glycerol-3-phosphate + CDP-1,2-diisopentadecanoylglycerol ⇌ Diisopentadecanoylphosphatidylglycerophosphate + CMP | cytosol | 2.7.8.5 | WP_086214371.1 | -
rxn10268_c0: isopentadecanoyl-Phosphatidylglycerophosphate phosphohydrolase | H2O + Diisopentadecanoylphosphatidylglycerophosphate → Diisopentadecanoylphosphatidylglycerol + Phosphate + H+ | cytosol | 3.1.3.27 | WP_086213917.1 | -
rxn10209_c0: anteisopentadecanoyl-glycerol-3-phosphate O-acyltransferase | fa4coa + Glycerol-3-phosphate → 1-anteisopentadecanoyl-sn-glycerol 3-phosphate + CoA | cytosol | 2.3.1.15 | WP_086213066.1 or WP_086211683.1 | -
rxn10205_c0: isoheptadecanoyl-glycerol-3-phosphate O-acyltransferase | fa11coa + Glycerol-3-phosphate → 1-isoheptadecanoyl-sn-glycerol 3-phosphate + CoA | cytosol | 2.3.1.15 | WP_086213066.1 or WP_086211683.1 | -
rxn08817_c0: Lysophospholipase L2 (2-acylglycerophosphotidate, n-C12:0) | 2-dodecanoyl-sn-glycerol 3-phosphate + H2O ⇌ ddca + 2 H+ + Glycerol-3-phosphate | cytosol | 3.1.1.5 | WP_086211260.1 or WP_086214020.1 or WP_228147439.1 or WP_086213907.1 or WP_086211310.1 | -
rxn08796_c0: Lysophospholipase L1 (2-acylglycerophosphotidate, n-C12:0) (periplasm) | 1-dodecanoyl-sn-glycerol 3-phosphate + H2O ⇌ H+ + Glycerol-3-phosphate + ddca | cytosol | 3.1.1.5 | WP_086211260.1 or WP_086214020.1 or WP_228147439.1 or WP_086213907.1 or WP_086211310.1 | -
rxn08823_c0: Lysophospholipase L2 (2-acylglycerophosphotidate, n-C18:1) | 2-octadec-11-enoyl-sn-glycerol 3-phosphate + H2O ⇌ octadecenoate + 2 H+ + Glycerol-3-phosphate | cytosol | 3.1.1.5 | WP_086211260.1 or WP_086214020.1 or WP_228147439.1 or WP_086213907.1 or WP_086211310.1 | -
rxn08802_c0: Lysophospholipase L1 (2-acylglycerophosphotidate, n-C18:1) (periplasm) | 1-octadec-11-enoyl-sn-glycerol 3-phosphate + H2O ⇌ 2 H+ + Glycerol-3-phosphate + octadecenoate | cytosol | 3.1.1.5 | WP_086211260.1 or WP_086214020.1 or WP_228147439.1 or WP_086213907.1 or WP_086211310.1 | -
rxn10263_c0: anteisopentadecanoyl-CDPdiacylglycerol:sn-glycerol-3-phosphate 3-phosphatidyltransferase | Glycerol-3-phosphate + CDP-1,2-dianteisopentadecanoylglycerol ⇌ Dianteisopentadecanoylphosphatidylglycerophosphate + CMP | cytosol | 2.7.8.5 | WP_086214371.1 | -
rxn10269_c0: anteisopentadecanoyl-Phosphatidylglycerophosphate phosphohydrolase | H2O + Dianteisopentadecanoylphosphatidylglycerophosphate → Dianteisopentadecanoylphosphatidylglycerol + Phosphate + H+ | cytosol | 3.1.3.27 | WP_086213917.1 | -
rxn08551_c0: glycerol-3-phosphate acyltransferase (C18:0) | Octadecanoyl-ACP + H+ + Glycerol-3-phosphate → 1-octadecanoyl-sn-glycerol 3-phosphate + ACP | cytosol | 2.3.1.15 | WP_086213066.1 or WP_086211683.1 | -
rxn05459_c0: stearyl-ACP:[acyl-carrier-protein] transferase | Octodecanoyl-ACP + CoA + H+ ⇌ strcoa + ACP | cytosol | 2.3.1.3 | WP_086213568.1 | -
rxn08017_c0: acyl-[acyl-carrier-protein] synthetase  (n-C16:1) | ATP + ACP + hexadecenoate → Hexadecenoyl-ACP + PPi + AMP + 2 H+ | cytosol | 6.2.1.20 | WP_086213309.1 or WP_086178413.1 or WP_067669528.1 | -
rxn08550_c0: glycerol-3-phosphate acyltransferase (C16:1) | 2 H+ + Glycerol-3-phosphate + Hexadecenoyl-ACP → 1-hexadec-9-enoyl-sn-glycerol 3-phosphate + ACP | cytosol | 2.3.1.15 | WP_086213066.1 or WP_086211683.1 | -
rxn08020_c0: laurate-[acyl-carrier-protein] ligase | ATP + ddca + ACP → PPi + AMP + H+ + Dodecanoyl-ACP | cytosol | 6.2.1.20 | WP_086213309.1 or WP_086178413.1 or WP_067669528.1 | -
rxn08546_c0: glycerol-3-phosphate acyltransferase (C12:0) | Glycerol-3-phosphate + Dodecanoyl-ACP → ACP + 1-dodecanoyl-sn-glycerol 3-phosphate | cytosol | 2.3.1.15 | WP_086213309.1 or WP_086178413.1 or WP_067669528.1 or WP_086213066.1 or WP_086211683.1 | -
rxn08015_c0: acyl-[acyl-carrier-protein] synthetase  (n-C14:1) | ATP + ACP + tetradecenoate → PPi + AMP + 2 H+ + Tetradecenoyl-ACP | cytosol | 6.2.1.20 | WP_086213309.1 or WP_086178413.1 or WP_067669528.1 | -
rxn08548_c0: glycerol-3-phosphate acyltransferase (C14:1) | Tetradecenoyl-ACP + 2 H+ + Glycerol-3-phosphate → ACP + 1-tetradec-7-enoyl-sn-glycerol 3-phosphate | cytosol | 2.3.1.15 | WP_086213066.1 or WP_086211683.1 or WP_086213309.1 or WP_086178413.1 or WP_067669528.1 | -
bio1: biomass | 0.00280616 Spermidine + 0.00280616 Mn2+ + 0.0250106 core oligosaccharide lipid A + 0.00280616 Ca2+ + 0.0311453 Stearoylcardiolipin (B. subtilis) + 0.00280616 Cl- + 0.00280616 Calomide + 0.00280616 Tetrahydrofolate + 0.00280616 Ubiquinone-8 + 0.00280616 Heme + 0.00280616 Fe2+ + 0.0250106 Peptidoglycan polymer (n subunits) + 0.00280616 Menaquinone 8 + 0.00280616 Riboflavin + 0.00280616 NAD + 0.00280616 Siroheme + 40.1102 ATP + 0.219088 L-Glutamate + 0.0908319 UTP + 0.00280616 FMN + 0.00280616 CoA + 0.0311453 phosphatidylethanolamine dioctadecanoyl + 0.0311453 Phosphatidylglycerol dioctadecanoyl + 0.00280616 Sulfate + 0.427934 L-Alanine + DNA replication + 0.00280616 Zn2+ + 0.211073 L-Threonine + 0.00280616 10-Formyltetrahydrofolate + 0.00280616 Pyridoxal phosphate + 0.00280616 BIOT + 0.00280616 ACP + 0.246697 L-Arginine + 0.00280616 S-Adenosyl-L-methionine + 0.0157642 TTP + Protein biosynthesis + 0.135407 GTP + 0.375389 L-Leucine + 0.00280616 GSH + 0.00280616 Co2+ + 0.00280616 Cu2+ + 0.200831 L-Aspartate + 0.184355 L-Proline + 0.0841036 CTP + 0.00280616 2-Demethylmenaquinone 8 + 0.241799 L-Isoleucine + 0.219088 L-Glutamine + 0.00280616 NADP + 0.00280616 5-Methyltetrahydrofolate + 0.50987 Glycine + 0.154519 L-Phenylalanine + RNA transcription + 0.00280616 Putrescine + 0.0162769 dCTP + 0.200831 L-Asparagine + 0.127801 L-Methionine + 0.00280616 UDP-N-acetylglucosamine + 0.0157642 dATP + 0.352233 L-Valine + 0.0250106 Bactoprenyl diphosphate + 0.120677 L-Tyrosine + 0.0472019 L-Tryptophan + 0.0162769 dGTP + 0.00280616 fe3 + 0.0761465 L-Cysteine + 0.00280616 TPP + 0.0792636 L-Histidine + 35.5403 H2O + 0.00280616 FAD + 0.179456 L-Serine + 0.00280616 K+ + 0.285438 L-Lysine + 0.00280616 Mg → 0.00280616 apo-ACP + Biomass + 40 ADP + 40 H+ + 0.4846 PPi + 39.9972 Phosphate + 0.00280616 Dimethylbenzimidazole + 0.0250106 Peptidoglycan polymer (n-1 subunits) + 0.00280616 Cobinamide | cytosol | - | - | -
rxn10199_c0: Peptidoglycan subunit synthesis | Peptidoglycan polymer (n-1 subunits) + Undecaprenyl-diphospho-N-acetylmuramoyl--N-acetylglucosamine-L-ala-D-glu-meso-2-6-diaminopimeloyl-D-ala-D-ala ⇌ Bactoprenyl diphosphate + Peptidoglycan polymer (n subunits) | cytosol | - | WP_086211229.1 or WP_086213158.1 | -
rxn08798_c0: Lysophospholipase L1 (2-acylglycerophosphotidate, n-C14:1) (periplasm) | 1-tetradec-7-enoyl-sn-glycerol 3-phosphate + H2O → tetradecenoate + 2 H+ + Glycerol-3-phosphate | cytosol | 3.1.1.5 | WP_086211260.1 or WP_086214020.1 or WP_228147439.1 or WP_086213907.1 or WP_086211310.1 | -
rxn09111_c0: Phosphatidylglycerol synthase (n-C16:0) | CDP-1,2-dihexadecanoylglycerol + Glycerol-3-phosphate ⇌ Phosphatidylglycerophosphate dihexadecanoyl + CMP | cytosol | 2.7.8.5 | WP_086214371.1 | -
rxn09104_c0: phosphatidylglycerol phosphate phosphatase (n-C16:0) | H2O + Phosphatidylglycerophosphate dihexadecanoyl → Phosphate + H+ + Phosphatidylglycerol dihexadecanoyl | cytosol | 3.1.3.27 | WP_086213917.1 | -
rxn08120_c0: apolipoprotein N-acyltransferase (phosphatidylglycerol, periplasm) | Phosphatidylglycerol dihexadecanoyl + applipoprotein ⇌ 2-Acyl-sn-glycero-3-phosphoglycerol hexadecanoyl + H+ + Lipoprotein | cytosol | - | WP_086214299.1 | -
rxn08119_c0: apolipoprotein N-acyltransferase (phosphatidylethanolamine, periplasm) | applipoprotein + phosphatidylethanolamine dihexadecanoyl ⇌ Lipoprotein + H+ + 2-Acyl-sn-glycero-3-phosphoethanolamine (n-C16:0) | cytosol | - | WP_086214299.1 | -
rxn08848_c0: Lysophospholipase L2 (2-acylglycerophosphoglycerol, n-C16:0) | H2O + 2-Acyl-sn-glycero-3-phosphoglycerol hexadecanoyl ⇌ H+ + Palmitate + Glycerophosphoglycerol | cytosol | 3.1.1.5 | WP_086211260.1 or WP_086214020.1 or WP_228147439.1 or WP_086213907.1 or WP_086211310.1 | -
rxn08820_c0: Lysophospholipase L2 (2-acylglycerophosphotidate, n-C16:0) | 2-hexadecanoyl-sn-glycerol 3-phosphate + H2O ⇌ 2 H+ + Glycerol-3-phosphate + Palmitate | cytosol | 3.1.1.5 | WP_086211260.1 or WP_086214020.1 or WP_228147439.1 or WP_086213907.1 or WP_086211310.1 | -
rxn09114_c0: Phosphatidylglycerol synthase (n-C18:1) | CDP-1,2-dioctadec-11-enoylglycerol + Glycerol-3-phosphate ⇌ Phosphatidylglycerophosphate dioctadec-11-enoyl + CMP | cytosol | 2.7.8.5 | WP_086214371.1 | -
rxn09107_c0: phosphatidylglycerol phosphate phosphatase (n-C18:1) | H2O + Phosphatidylglycerophosphate dioctadec-11-enoyl → Phosphatidylglycerol dioctadec-11-enoyl + Phosphate + H+ | cytosol | 3.1.3.27 | WP_086213917.1 | -
rxn08822_c0: Lysophospholipase L2 (2-acylglycerophosphotidate, n-C18:0) | 2-octadecanoyl-sn-glycerol 3-phosphate + H2O ⇌ ocdca + 2 H+ + Glycerol-3-phosphate | cytosol | 3.1.1.5 | WP_086211260.1 or WP_086214020.1 or WP_228147439.1 or WP_086213907.1 or WP_086211310.1 | -
rxn10208_c0: isopentadecanoyl-glycerol-3-phosphate O-acyltransferase | fa3coa + Glycerol-3-phosphate → 1-isopentadecanoyl-sn-glycerol 3-phosphate + CoA | cytosol | 2.3.1.15 | WP_086213066.1 or WP_086211683.1 | -
rxn08801_c0: Lysophospholipase L1 (2-acylglycerophosphotidate, n-C18:0) (periplasm) | H2O + 1-octadecanoyl-sn-glycerol 3-phosphate ⇌ H+ + Glycerol-3-phosphate + ocdca | cytosol | 3.1.1.5 | WP_086211260.1 or WP_086214020.1 or WP_228147439.1 or WP_086213907.1 or WP_086211310.1 | -
rxn10264_c0: isohexadecanoyl-CDPdiacylglycerol:sn-glycerol-3-phosphate 3-phosphatidyltransferase | Glycerol-3-phosphate + CDP-1,2-diisohexadecanoylglycerol ⇌ CMP + Diisohexadecanoylphosphatidylglycerophosphate | cytosol | 2.7.8.5 | WP_086214371.1 | -
rxn10270_c0: isohexadecanoyl-Phosphatidylglycerophosphate phosphohydrolase | Diisohexadecanoylphosphatidylglycerophosphate + H2O → Diisohexadecanoylphosphatidylglycerol + Phosphate + H+ | cytosol | 3.1.3.27 | WP_086213917.1 | -
rxn08821_c0: Lysophospholipase L2 (2-acylglycerophosphotidate, n-C16:1) | 2-hexadec-9-enoyl-sn-glycerol 3-phosphate + H2O ⇌ 2 H+ + Glycerol-3-phosphate + hexadecenoate | cytosol | 3.1.1.5 | WP_086211260.1 or WP_086214020.1 or WP_228147439.1 or WP_086213907.1 or WP_086211310.1 | -
rxn08557_c0: glycerol-3-phosphate dehydrogenase (menaquinone-8) | Glycerol-3-phosphate + Menaquinone 8 → Glycerone-phosphate + Menaquinol 8 | cytosol | 1.1.99.5 | WP_086212767.1 | -
rxn00743_c0: Glycerone phosphate phosphohydrolase (alkaline optimum) | H2O + Glycerone-phosphate → Glycerone + Phosphate | cytosol | 3.1.3.1, 3.1.3.2 | WP_086214518.1 or WP_086211392.1 | -
rxn08527_c0: fumarate reductase | Fumarate + Menaquinol 8 ⇌ Succinate + Menaquinone 8 | cytosol | 1.3.99.1 | WP_086212512.1 and WP_086212513.1 | -
rxn08528_c0: fumarate reductase | Fumarate + 2-Demethylmenaquinol 8 ⇌ Succinate + 2-Demethylmenaquinone 8 | cytosol | 1.3.99.1 | WP_086212512.1 and WP_086212513.1 | -
rxn08976_c0: quinone reductase | 2-Demethylmenaquinone 8 + NADH + H+ → 2-Demethylmenaquinol 8 + NAD | cytosol | 1.6.5.2, 1.6.5.3 | WP_086211196.1 | -
rxn10094_c0: S-adenosylmethione:2-demethylmenaquinone methyltransferase | S-Adenosyl-L-methionine + 2-Demethylmenaquinone 8 → S-Adenosyl-homocysteine + H+ + Menaquinone 8 | cytosol | - | - | -
rxn08971_c0: NADH dehydrogenase (menaquinone-8 & 0 protons) | Menaquinone 8 + NADH + H+ → Menaquinol 8 + NAD | cytosol | 1.6.5.3 | WP_086211196.1 | -
rxn08336_c0: dihydroorotic acid (menaquinone-8) | S-Dihydroorotate + Menaquinone 8 → Orotate + Menaquinol 8 | cytosol | 1.3.3.1 | WP_086212077.1 | -
rxn08793_c0: L-Lactate dehydrogenase (menaquinone) | L-Lactate + Menaquinone 8 → Pyruvate + Menaquinol 8 | cytosol | 1.1.2.3 | WP_086213495.1 or WP_086212883.1 | -
rxn08291_c0: D-Amino acid dehydrogenase | H2O + FAD + H+ + D-Alanine ⇌ NH3 + Pyruvate + FADH2 | cytosol | 1.4.99.1 | WP_086211502.1 | -
rxn02185_c0: 2-Acetolactate pyruvate-lyase (carboxylating) | Pyruvate + 2-Hydroxyethyl-ThPP → TPP + ALCTT | cytosol | 2.2.1.6 | - | -
rxn03194_c0: (S)-2-Aceto-2-hydroxybutanoate pyruvate-lyase (carboxylating) | 2-Oxobutyrate + 2-Hydroxyethyl-ThPP ⇌ TPP + 2-Aceto-2-hydroxybutanoate | cytosol | 2.2.1.6 | WP_005007440.1 and (WP_086211917.1 or WP_086212846.1) | -
rxn09113_c0: Phosphatidylglycerol synthase (n-C18:0) | Glycerol-3-phosphate + CDP-1,2-dioctadecanoylglycerol ⇌ CMP + Phosphatidylglycerophosphate dioctadecanoyl | cytosol | 2.7.8.5 | WP_086214371.1 | -
rxn09106_c0: phosphatidylglycerol phosphate phosphatase (n-C18:0) | Phosphatidylglycerophosphate dioctadecanoyl + H2O → Phosphatidylglycerol dioctadecanoyl + Phosphate + H+ | cytosol | 3.1.3.27 | WP_086213917.1 | -
rxn10336_c0: stearoyl-cardiolipin synthase | 2 Phosphatidylglycerol dioctadecanoyl → Glycerol + Stearoylcardiolipin (B. subtilis) | cytosol | - | - | -
rxn08547_c0: glycerol-3-phosphate acyltransferase (C14:0) | Glycerol-3-phosphate + Myristoyl-ACP → ACP + 1-tetradecanoyl-sn-glycerol 3-phosphate | cytosol | 2.3.1.15 | WP_086213066.1 or WP_086211683.1 | -
rxn08084_c0: 1-tetradecanoyl-sn-glycerol 3-phosphate O-acyltransferase (n-C14:0) | 1-tetradecanoyl-sn-glycerol 3-phosphate + H+ + Myristoyl-ACP → 1,2-ditetradecanoyl-sn-glycerol 3-phosphate + ACP | cytosol | 2.3.1.51 | WP_086212749.1 | -
rxn08307_c0: CDP-diacylglycerol synthetase (n-C14:0) | CTP + 1,2-ditetradecanoyl-sn-glycerol 3-phosphate → PPi + H+ + CDP-1,2-ditetradecanoylglycerol | cytosol | 2.7.7.41 | WP_086211938.1 | -
rxn09206_c0: Phosphatidylserine syntase (n-C14:0) | CDP-1,2-ditetradecanoylglycerol + L-Serine → phosphatidylserine ditetradecanoyl + CMP + 2 H+ | cytosol | 2.7.8.8 | WP_086213009.1 | -
rxn09198_c0: Phosphatidylserine decarboxylase (n-C14:0) | 2 H+ + phosphatidylserine ditetradecanoyl → phosphatidylethanolamine ditetradecanoyl + CO2 | cytosol | 4.1.1.65 | WP_086211617.1 | -
rxn09109_c0: Phosphatidylglycerol synthase (n-C14:0) | Glycerol-3-phosphate + CDP-1,2-ditetradecanoylglycerol ⇌ CMP + Phosphatidylglycerophosphate ditetradecanoyl | cytosol | 2.7.8.5 | WP_086214371.1 | -
rxn09102_c0: phosphatidylglycerol phosphate phosphatase (n-C14:0) | Phosphatidylglycerophosphate ditetradecanoyl + H2O → Phosphatidylglycerol ditetradecanoyl + Phosphate + H+ | cytosol | 3.1.3.27 | WP_086213917.1 | -
rxn08797_c0: Lysophospholipase L1 (2-acylglycerophosphotidate, n-C14:0) (periplasm) | H2O + 1-tetradecanoyl-sn-glycerol 3-phosphate ⇌ H+ + Glycerol-3-phosphate + Myristic acid | cytosol | 3.1.1.5 | WP_086211260.1 or WP_086214020.1 or WP_228147439.1 or WP_086213907.1 or WP_086211310.1 | -
rxn10207_c0: isotetradecanoyl-glycerol-3-phosphate O-acyltransferase | fa1coa + Glycerol-3-phosphate → 1-isotetradecanoyl-sn-glycerol 3-phosphate + CoA | cytosol | 2.3.1.15 | WP_086213066.1 or WP_086211683.1 | -
rxn10203_c0: myristoyl-glycerol-3-phosphate O-acyltransferase | Glycerol-3-phosphate + Myristoyl-CoA → CoA + 1-tetradecanoyl-sn-glycerol 3-phosphate | cytosol | 2.3.1.15 | WP_086213066.1 or WP_086211683.1 | -
rxn08552_c0: glycerol-3-phosphate acyltransferase (C18:1) | 2 H+ + Glycerol-3-phosphate + Octadecenoyl-ACP → ACP + 1-octadec-11-enoyl-sn-glycerol 3-phosphate | cytosol | 2.3.1.15 | WP_086213066.1 or WP_086211683.1 | -
rxn08089_c0: 1-octadec-7-enoyl-sn-glycerol 3-phosphate O-acyltransferase (n-C18:1) | Octadecenoyl-ACP + H+ + 1-octadec-11-enoyl-sn-glycerol 3-phosphate → ACP + 1,2-dioctadec-11-enoyl-sn-glycerol 3-phosphate | cytosol | 2.3.1.51 | WP_086212749.1 | -
rxn08300_c0: diacylglycerol kinase (n-C18:1) | 1,2-Diacyl-sn-glycerol dioctadec-11-enoyl + ATP ⇌ 1,2-dioctadec-11-enoyl-sn-glycerol 3-phosphate + ADP | cytosol | 2.7.1.107 | WP_086211341.1 | -
rxn08312_c0: CDP-diacylglycerol synthetase (n-C18:1) | CTP + 1,2-dioctadec-11-enoyl-sn-glycerol 3-phosphate → PPi + H+ + CDP-1,2-dioctadec-11-enoylglycerol | cytosol | 2.7.7.41 | WP_086211938.1 | -
rxn09211_c0: Phosphatidylserine syntase (n-C18:1) | L-Serine + CDP-1,2-dioctadec-11-enoylglycerol → phosphatidylserine dioctadec-11-enoyl + CMP + 2 H+ | cytosol | 2.7.8.8 | WP_086213009.1 | -
rxn09203_c0: Phosphatidylserine decarboxylase (n-C18:1) | 2 H+ + phosphatidylserine dioctadec-11-enoyl → phosphatidylethanolamine dioctadec-11-enoyl + CO2 | cytosol | 4.1.1.65 | WP_086211617.1 | -
rxn09110_c0: Phosphatidylglycerol synthase (n-C14:1) | Glycerol-3-phosphate + CDP-1,2-ditetradec-7-enoylglycerol ⇌ CMP + Phosphatidylglycerophosphate ditetradec-7-enoyl | cytosol | 2.7.8.5 | WP_086214371.1 | -
rxn09103_c0: phosphatidylglycerol phosphate phosphatase (n-C14:1) | Phosphatidylglycerophosphate ditetradec-7-enoyl + H2O → Phosphatidylglycerol ditetradec-7-enoyl + Phosphate + H+ | cytosol | 3.1.3.27 | WP_086213917.1 | -
rxn08818_c0: Lysophospholipase L2 (2-acylglycerophosphotidate, n-C14:0) | 2-tetradecanoyl-sn-glycerol 3-phosphate + H2O ⇌ 2 H+ + Glycerol-3-phosphate + Myristic acid | cytosol | 3.1.1.5 | WP_086211260.1 or WP_086214020.1 or WP_228147439.1 or WP_086213907.1 or WP_086211310.1 | -
rxn08668_c0: Glycerophosphodiester phosphodiesterase (Glycerophosphoserine) | Glycerophosphoserine + H2O ⇌ L-Serine + H+ + Glycerol-3-phosphate | cytosol | 3.1.4.46 | WP_086213437.1 | -
rxn10231_c0: isohexadecanoyl-CDPdiacylglycerol-serine O-phosphatidyltransferase | CDP-1,2-diisohexadecanoylglycerol + L-Serine → Diisohexadecanoylphosphatidylserine + CMP + 2 H+ | cytosol | 2.7.8.8 | WP_086213009.1 | -
rxn10237_c0: isohexadecanoyl-phosphatidylserine decarboxylase | 2 H+ + Diisohexadecanoylphosphatidylserine → Diisohexadecanoylphosphatidylethanolamine + CO2 | cytosol | 4.1.1.65 | WP_086211617.1 | -
rxn10228_c0: isotetradecanoyl-CDPdiacylglycerol-serine O-phosphatidyltransferase | CDP-1,2-diisotetradecanoylglycerol + L-Serine → Diisotetradecanoylphosphatidylserine + CMP + 2 H+ | cytosol | 2.7.8.8 | WP_086213009.1 | -
rxn10234_c0: isotetradecanoyl-phosphatidylserine decarboxylase | 2 H+ + Diisotetradecanoylphosphatidylserine → Diisotetradecanoylphosphatidylethanolamine + CO2 | cytosol | 4.1.1.65 | WP_086211617.1 | -
rxn09209_c0: Phosphatidylserine syntase (n-C16:1) | CDP-1,2-dihexadec-9-enoylglycerol + L-Serine → phosphatidylserine dihexadec-9-enoyl + CMP + 2 H+ | cytosol | 2.7.8.8 | WP_086213009.1 | -
rxn09201_c0: Phosphatidylserine decarboxylase (n-C16:1) | 2 H+ + phosphatidylserine dihexadec-9-enoyl → phosphatidylethanolamine dihexadec-9enoyl + CO2 | cytosol | 4.1.1.65 | WP_086211617.1 | -
rxn10230_c0: anteisopentadecanoyl-CDPdiacylglycerol-serine O-phosphatidyltransferase | CDP-1,2-dianteisopentadecanoylglycerol + L-Serine → Dianteisopentadecanoylphosphatidylserine + CMP + 2 H+ | cytosol | 2.7.8.8 | WP_086213009.1 | -
rxn10236_c0: anteisopentadecanoyl-phosphatidylserine decarboxylase | 2 H+ + Dianteisopentadecanoylphosphatidylserine → Dianteisopentadecanoylphosphatidylethanolamine + CO2 | cytosol | 4.1.1.65 | WP_086211617.1 | -
rxn10227_c0: anteisoheptadecanoyl-CDPdiacylglycerol-serine O-phosphatidyltransferase | CDP-1,2-dianteisoheptadecanoylglycerol + L-Serine → Dianteisoheptadecanoylphosphatidylserine + CMP + 2 H+ | cytosol | 2.7.8.8 | WP_086213009.1 | -
rxn10233_c0: anteisoheptadecanoyl-phosphatidylserine decarboxylase | 2 H+ + Dianteisoheptadecanoylphosphatidylserine → Dianteisoheptadecanoylphosphatidylethanolamine + CO2 | cytosol | 4.1.1.65 | WP_086211617.1 | -
rxn09210_c0: Phosphatidylserine syntase (n-C18:0) | L-Serine + CDP-1,2-dioctadecanoylglycerol → CMP + 2 H+ + phosphatidylserine dioctadecanoyl | cytosol | 2.7.8.8 | WP_086213009.1 | -
rxn09202_c0: Phosphatidylserine decarboxylase (n-C18:0) | phosphatidylserine dioctadecanoyl + 2 H+ → phosphatidylethanolamine dioctadecanoyl + CO2 | cytosol | 4.1.1.65 | WP_086211617.1 | -
rxn09205_c0: Phosphatidylserine syntase (n-C12:0) | L-Serine + CDP-1,2-didodecanoylglycerol → CMP + 2 H+ + phosphatidylserine didodecanoyl | cytosol | 2.7.8.8 | WP_086213009.1 | -
rxn09197_c0: Phosphatidylserine decarboxylase (n-C12:0) | phosphatidylserine didodecanoyl + 2 H+ → phosphatidylethanolamine didodecanoyl + CO2 | cytosol | 4.1.1.65 | WP_086211617.1 | -
rxn10229_c0: isopentadecanoyl-CDPdiacylglycerol-serine O-phosphatidyltransferase | L-Serine + CDP-1,2-diisopentadecanoylglycerol → CMP + 2 H+ + Diisopentadecanoylphosphatidylserine | cytosol | 2.7.8.8 | WP_086213009.1 | -
rxn10235_c0: isopentadecanoyl-phosphatidylserine decarboxylase | Diisopentadecanoylphosphatidylserine + 2 H+ → Diisopentadecanoylphosphatidylethanolamine + CO2 | cytosol | 4.1.1.65 | WP_086211617.1 | -
rxn10226_c0: isoheptadecanoyl-CDPdiacylglycerol-serine O-phosphatidyltransferase | CDP-1,2-diisoheptadecanoylglycerol + L-Serine → Diisoheptadecanoylphosphatidylserine + CMP + 2 H+ | cytosol | 2.7.8.8 | WP_086213009.1 | -
rxn10232_c0: isoheptadecanoyl-phosphatidylserine decarboxylase | 2 H+ + Diisoheptadecanoylphosphatidylserine → Diisoheptadecanoylphosphatidylethanolamine + CO2 | cytosol | 4.1.1.65 | WP_086211617.1 | -
rxn09207_c0: Phosphatidylserine syntase (n-C14:1) | L-Serine + CDP-1,2-ditetradec-7-enoylglycerol → CMP + 2 H+ + phosphatidylserine ditetradec-7-enoyl | cytosol | 2.7.8.8 | WP_086213009.1 | -
rxn09199_c0: Phosphatidylserine decarboxylase (n-C14:1) | phosphatidylserine ditetradec-7-enoyl + 2 H+ → phosphatidylethanolamine ditetradec-7-enoyl + CO2 | cytosol | 4.1.1.65 | WP_086211617.1 | -
rxn09208_c0: Phosphatidylserine syntase (n-C16:0) | L-Serine + CDP-1,2-dihexadecanoylglycerol → CMP + 2 H+ + phosphatidylserine dihexadecanoyl | cytosol | 2.7.8.8 | WP_086213009.1 | -
rxn09200_c0: Phosphatidylserine decarboxylase (n-C16:0) | phosphatidylserine dihexadecanoyl + 2 H+ → CO2 + phosphatidylethanolamine dihexadecanoyl | cytosol | 4.1.1.65 | WP_086211617.1 | -
rxn10206_c0: anteisoheptadecanoyl-glycerol-3-phosphate O-acyltransferase | Glycerol-3-phosphate + fa12coa → 1-anteisoheptadecanoyl-sn-glycerol 3-phosphate + CoA | cytosol | 2.3.1.15 | WP_086213066.1 or WP_086211683.1 | -
rxn10202_c0: glycerol-3-phosphate: acyl-coa acyltransferase (16:0) | H+ + Glycerol-3-phosphate + Palmitoyl-CoA → CoA + 1-hexadecanoyl-sn-glycerol 3-phosphate | cytosol | 2.3.1.15 | WP_086213066.1 or WP_086211683.1 | -
rxn10260_c0: anteisoheptadecanoyl-CDPdiacylglycerol:sn-glycerol-3-phosphate 3-phosphatidyltransferase | Glycerol-3-phosphate + CDP-1,2-dianteisoheptadecanoylglycerol ⇌ CMP + Dianteisoheptadecanoylphosphatidylglycerophosphate | cytosol | 2.7.8.5 | WP_086214371.1 | -
rxn10266_c0: anteisoheptadecanoyl-Phosphatidylglycerophosphate phosphohydrolase | Dianteisoheptadecanoylphosphatidylglycerophosphate + H2O → Dianteisoheptadecanoylphosphatidylglycerol + Phosphate + H+ | cytosol | 3.1.3.27 | WP_086213917.1 | -
rxn10259_c0: isoheptadecanoyl-CDPdiacylglycerol:sn-glycerol-3-phosphate 3-phosphatidyltransferase | Glycerol-3-phosphate + CDP-1,2-diisoheptadecanoylglycerol ⇌ CMP + Diisoheptadecanoylphosphatidylglycerophosphate | cytosol | 2.7.8.5 | WP_086214371.1 | -
rxn10265_c0: isoheptadecanoyl-Phosphatidylglycerophosphate phosphohydrolase | Diisoheptadecanoylphosphatidylglycerophosphate + H2O → Diisoheptadecanoylphosphatidylglycerol + Phosphate + H+ | cytosol | 3.1.3.27 | WP_086213917.1 | -
rxn08549_c0: glycerol-3-phosphate acyltransferase (C16:0) | Palmitoyl-ACP + 2 H+ + Glycerol-3-phosphate → ACP + 1-hexadecanoyl-sn-glycerol 3-phosphate | cytosol | 2.3.1.15 | WP_086213066.1 or WP_086211683.1 or WP_086213309.1 or WP_086178413.1 or WP_067669528.1 | -
rxn08800_c0: Lysophospholipase L1 (2-acylglycerophosphotidate, n-C16:1) (periplasm) | H2O + 1-hexadec-9-enoyl-sn-glycerol 3-phosphate ⇌ 2 H+ + Glycerol-3-phosphate + hexadecenoate | cytosol | 3.1.1.5 | WP_086211260.1 or WP_086214020.1 or WP_228147439.1 or WP_086213907.1 or WP_086211310.1 | -
rxn10261_c0: isotetradecanoyl-CDPdiacylglycerol:sn-glycerol-3-phosphate 3-phosphatidyltransferase | Glycerol-3-phosphate + CDP-1,2-diisotetradecanoylglycerol ⇌ CMP + Diisotetradecanoylphosphatidylglycerophosphate | cytosol | 2.7.8.5 | WP_086214371.1 | -
rxn10267_c0: isotetradecanoyl-Phosphatidylglycerophosphate phosphohydrolase | Diisotetradecanoylphosphatidylglycerophosphate + H2O → Diisotetradecanoylphosphatidylglycerol + Phosphate + H+ | cytosol | 3.1.3.27 | WP_086213917.1 | -
rxn09108_c0: Phosphatidylglycerol synthase (n-C12:0) | Glycerol-3-phosphate + CDP-1,2-didodecanoylglycerol ⇌ CMP + Phosphatidylglycerophosphate didodecanoyl | cytosol | 2.7.8.5 | WP_086214371.1 | -
rxn09101_c0: phosphatidylglycerol phosphate phosphatase (n-C14:0) | Phosphatidylglycerophosphate didodecanoyl + H2O → Phosphatidylglycerol didodecanoyl + Phosphate + H+ | cytosol | 3.1.3.27 | WP_086213917.1 | -
rxn09112_c0: Phosphatidylglycerol synthase (n-C16:1) | Glycerol-3-phosphate + CDP-1,2-dihexadec-9-enoylglycerol ⇌ CMP + Phosphatidylglycerophosphate dihexadec-9-enoyl | cytosol | 2.7.8.5 | WP_086214371.1 | -
rxn09105_c0: phosphatidylglycerol phosphate phosphatase (n-C16:1) | Phosphatidylglycerophosphate dihexadec-9-enoyl + H2O → Phosphatidylglycerol dihexadec-9-enoyl + Phosphate + H+ | cytosol | 3.1.3.27 | WP_086213917.1 | -
rxn08814_c0: Lysophospholipase L1 (2-acylglycerophosphoglycerol, n-C16:1) (periplasm) | 1-Acyl-sn-glycero-3-phosphoglycerol hexadec-9-enoyl + H2O ⇌ H+ + Glycerophosphoglycerol + hexadecenoate | cytosol | 3.1.1.5 | WP_086211260.1 or WP_086214020.1 or WP_228147439.1 or WP_086213907.1 or WP_086211310.1 | -
rxn08669_c0: Glycerophosphodiester phosphodiesterase (Glycerophosphoglycerol) | Glycerophosphoglycerol + H2O → Glycerol + H+ + Glycerol-3-phosphate | cytosol | 3.1.4.46 | WP_086213437.1 | -
rxn08845_c0: Lysophospholipase L2 (2-acylglycerophosphoglycerol, n-C12:0) | 2-Acyl-sn-glycero-3-phosphoglycerol dodecanoyl + H2O ⇌ H+ + ddca + Glycerophosphoglycerol | cytosol | 3.1.1.5 | WP_086211260.1 or WP_086214020.1 or WP_228147439.1 or WP_086213907.1 or WP_086211310.1 | -
rxn08803_c0: Lysophospholipase L1 (2-acylglycerophosphoethanolamine, n-C12:0) (periplasm) | 1-Acyl-sn-glycero-3-phosphoethanolamine dodecanoyl + H2O ⇌ H+ + Glycerophosphoethanolamine + ddca | cytosol | 3.1.1.5 | WP_086211260.1 or WP_086214020.1 or WP_228147439.1 or WP_086213907.1 or WP_086211310.1 | -
rxn08844_c0: Lysophospholipase L2 (2-acylglycerophosphoethanolamine, n-C18:1) | 2-Acyl-sn-glycero-3-phosphoethanolamine octadec-11-enoyl + H2O ⇌ H+ + Glycerophosphoethanolamine + octadecenoate | cytosol | 3.1.1.5 | WP_086211260.1 or WP_086214020.1 or WP_228147439.1 or WP_086213907.1 or WP_086211310.1 | -
rxn08843_c0: Lysophospholipase L2 (2-acylglycerophosphoethanolamine, n-C18:0) | 2-Acyl-sn-glycero-3-phosphoethanolamine (n-C18:0) + H2O ⇌ H+ + Glycerophosphoethanolamine + ocdca | cytosol | 3.1.1.5 | WP_086211260.1 or WP_086214020.1 or WP_228147439.1 or WP_086213907.1 or WP_086211310.1 | -
rxn08804_c0: Lysophospholipase L1 (2-acylglycerophosphoethanolamine, n-C14:0) (periplasm) | 1-Acyl-sn-glycero-3-phosphoethanolamine tetradecanoyl + H2O ⇌ H+ + Glycerophosphoethanolamine + Myristic acid | cytosol | 3.1.1.5 | WP_086211260.1 or WP_086214020.1 or WP_228147439.1 or WP_086213907.1 or WP_086211310.1 | -
rxn08806_c0: Lysophospholipase L1 (2-acylglycerophosphoethanolamine, n-C16:0) (periplasm) | 1-Acyl-sn-glycero-3-phosphoethanolamine hexadecanoyl + H2O ⇌ H+ + Palmitate + Glycerophosphoethanolamine | cytosol | 3.1.1.5 | WP_086211260.1 or WP_086214020.1 or WP_228147439.1 or WP_086213907.1 or WP_086211310.1 | -
rxn08813_c0: Lysophospholipase L1 (2-acylglycerophosphoglycerol, n-C16:0) (periplasm) | 1-Acyl-sn-glycero-3-phosphoglycerol hexadecanoyl + H2O ⇌ H+ + Palmitate + Glycerophosphoglycerol | cytosol | 3.1.1.5 | WP_086211260.1 or WP_086214020.1 or WP_228147439.1 or WP_086213907.1 or WP_086211310.1 | -
rxn08815_c0: Lysophospholipase L1 (2-acylglycerophosphoglycerol, n-C18:0) (periplasm) | 1-Acyl-sn-glycero-3-phosphoglycerol octadecanoyl + H2O ⇌ H+ + ocdca + Glycerophosphoglycerol | cytosol | 3.1.1.5 | WP_086211260.1 or WP_086214020.1 or WP_228147439.1 or WP_086213907.1 or WP_086211310.1 | -
rxn09128_c0: Phospholipase A1 (phosphatidate, n-C18:0) (periplasm) | 1,2-dioctadecanoyl-sn-glycerol 3-phosphate + H2O ⇌ H+ + ocdca + 2-octadecanoyl-sn-glycerol 3-phosphate | cytosol | 3.1.1.32 | WP_086211869.1 | -
rxn08850_c0: Lysophospholipase L2 (2-acylglycerophosphoglycerol, n-C18:0) | 2-Acyl-sn-glycero-3-phosphoglycerol octadecanoyl + H2O ⇌ H+ + ocdca + Glycerophosphoglycerol | cytosol | 3.1.1.5 | WP_086211260.1 or WP_086214020.1 or WP_228147439.1 or WP_086213907.1 or WP_086211310.1 | -
rxn08812_c0: Lysophospholipase L1 (2-acylglycerophosphoglycerol, n-C14:1) (periplasm) | 1-Acyl-sn-glycero-3-phosphoglycerol tetradec-7-enoyl + H2O ⇌ H+ + Glycerophosphoglycerol + tetradecenoate | cytosol | 3.1.1.5 | WP_086211260.1 or WP_086214020.1 or WP_228147439.1 or WP_086213907.1 or WP_086211310.1 | -
rxn08846_c0: Lysophospholipase L2 (2-acylglycerophosphoglycerol, n-C14:0) | 2-Acyl-sn-glycero-3-phosphoglycerol tetradecanoyl + H2O ⇌ H+ + Glycerophosphoglycerol + Myristic acid | cytosol | 3.1.1.5 | WP_086211260.1 or WP_086214020.1 or WP_228147439.1 or WP_086213907.1 or WP_086211310.1 | -
rxn08851_c0: Lysophospholipase L2 (2-acylglycerophosphoglycerol, n-C18:1) | 2-Acyl-sn-glycero-3-phosphoglycerol octadec-11-enoyl + H2O ⇌ H+ + Glycerophosphoglycerol + octadecenoate | cytosol | 3.1.1.5 | WP_086211260.1 or WP_086214020.1 or WP_228147439.1 or WP_086213907.1 or WP_086211310.1 | -
rxn08810_c0: Lysophospholipase L1 (2-acylglycerophosphoglycerol, n-C12:0) (periplasm) | 1-Acyl-sn-glycero-3-phosphoglycerol dodecanoyl + H2O ⇌ H+ + ddca + Glycerophosphoglycerol | cytosol | 3.1.1.5 | WP_086211260.1 or WP_086214020.1 or WP_228147439.1 or WP_086213907.1 or WP_086211310.1 | -
rxn08811_c0: Lysophospholipase L1 (2-acylglycerophosphoglycerol, n-C14:0) (periplasm) | 1-Acyl-sn-glycero-3-phosphoglycerol tetradecanoyl + H2O ⇌ H+ + Glycerophosphoglycerol + Myristic acid | cytosol | 3.1.1.5 | WP_086211260.1 or WP_086214020.1 or WP_228147439.1 or WP_086213907.1 or WP_086211310.1 | -
rxn08816_c0: Lysophospholipase L1 (2-acylglycerophosphoglycerol, n-C18:1) (periplasm) | 1-Acyl-sn-glycero-3-phosphoglycerol octadec-11-enoyl + H2O ⇌ H+ + Glycerophosphoglycerol + octadecenoate | cytosol | 3.1.1.5 | WP_086211260.1 or WP_086214020.1 or WP_228147439.1 or WP_086213907.1 or WP_086211310.1 | -
rxn08849_c0: Lysophospholipase L2 (2-acylglycerophosphoglycerol, n-C16:1) | 2-Acyl-sn-glycero-3-phosphoglycerol hexadec-9-enoyl + H2O ⇌ H+ + Glycerophosphoglycerol + hexadecenoate | cytosol | 3.1.1.5 | WP_086211260.1 or WP_086214020.1 or WP_228147439.1 or WP_086213907.1 or WP_086211310.1 | -
rxn09450_c0: fatty-acid--CoA ligase (hexadecenoate), peroxisomal | ATP + CoA + hexadecenoate → Hexadecenoyl-CoA + PPi + AMP | cytosol | - | WP_086214510.1 or WP_086212248.1 or WP_086212236.1 or WP_086212118.1 or WP_171265113.1 | -
rxn08842_c0: Lysophospholipase L2 (2-acylglycerophosphoethanolamine, n-C16:1) | 2-Acyl-sn-glycero-3-phosphoethanolamine hexadec-9-enoyl + H2O ⇌ H+ + Glycerophosphoethanolamine + hexadecenoate | cytosol | 3.1.1.5 | WP_086211260.1 or WP_086214020.1 or WP_228147439.1 or WP_086213907.1 or WP_086211310.1 | -
rxn08805_c0: Lysophospholipase L1 (2-acylglycerophosphoethanolamine, n-C14:1) (periplasm) | 1-Acyl-sn-glycero-3-phosphoethanolamine tetradec-7-enoyl + H2O ⇌ H+ + Glycerophosphoethanolamine + tetradecenoate | cytosol | 3.1.1.5 | WP_086211260.1 or WP_086214020.1 or WP_228147439.1 or WP_086213907.1 or WP_086211310.1 | -
rxn09448_c0: fatty-acid--CoA ligase (octadecenoate) | ATP + CoA + octadecenoate → Octadecenoyl-CoA + PPi + AMP | cytosol | - | WP_086214510.1 or WP_086212248.1 or WP_086212236.1 or WP_086212118.1 or WP_171265113.1 | -
rxn13783_c0: DNA replication | → DNA replication | cytosol | - | (WP_086212918.1 and WP_086214445.1 and WP_086211540.1 and WP_086211963.1 and WP_086213575.1 and WP_086214442.1 and WP_171265238.1 and WP_086214304.1 and WP_086212850.1 and WP_086212427.1 and WP_086213574.1 and WP_086214444.1 and WP_086213587.1 and WP_086214076.1 and (WP_086214026.1 or WP_086214155.1)) or WP_086214494.1 or WP_086211371.1 or WP_086214549.1 | -
rxn12637_c0: aminopeptidase | gly-asp-L + H2O ⇌ L-Aspartate + Glycine | cytosol | 3.4.13.18 | WP_086214493.1 or WP_086214046.1 or WP_086213394.1 or WP_086211295.1 | -
rxn12846_c0: Gly-Phe aminopeptidase | Gly-Phe + H2O ⇌ L-Phenylalanine + Glycine | cytosol | 3.4.11.2 | WP_086214493.1 or WP_086214046.1 or WP_086213394.1 or WP_086211295.1 | -
rxn12641_c0: aminopeptidase | L-alanylglycine + H2O ⇌ L-Alanine + Glycine | cytosol | 3.4.13.18 | WP_086214493.1 or WP_086214046.1 or WP_086213394.1 or WP_086211295.1 | -
rxn12847_c0: Gly-Try aminopeptidase | Gly-Tyr + H2O ⇌ L-Tyrosine + Glycine | cytosol | 3.4.11.2 | WP_086214493.1 or WP_086214046.1 or WP_086213394.1 or WP_086211295.1 | -
rxn12646_c0: aminopeptidase | Gly-Gln + H2O ⇌ Glycine + L-Glutamine | cytosol | 3.4.13.18 | WP_086214493.1 or WP_086214046.1 or WP_086213394.1 or WP_086211295.1 | -
rxn12844_c0: Gly-Cys aminopeptidase | Gly-Cys + H2O ⇌ Glycine + L-Cysteine | cytosol | 3.4.11.2 | WP_086214493.1 or WP_086214046.1 or WP_086213394.1 or WP_086211295.1 | -
rxn12634_c0: methionyl aminopeptidase | gly-glu-L + H2O ⇌ L-Glutamate + Glycine | cytosol | - | WP_086214493.1 or WP_086214046.1 or WP_086213394.1 or WP_086211295.1 | -